SRR9274882.asm1 (Gibbons-Lab/2021_microbiome_course_data): Transport, Inner Membrane (part 1 of 2)
Organism: an organism or community that the file does not name
198 reactions and 97 genes.
The model file names no subsystems; reactions are grouped by the subsystem or pathway that their identifiers have in BiGG, VMH, KEGG or MetaCyc, so a group may be only a fragment of its pathway.

reaction | equation | compartment | EC | gene rule | PMID
1,2 diacylglycerol transport via flipping (periplasm to cytoplasm, n-C14:0) | 1,2-Diacyl-sn-glycerol (ditetradecanoyl, n-C14:0) [periplasm] -> 1,2-Diacyl-sn-glycerol (ditetradecanoyl, n-C14:0) [cytosol] | several | - | - | -
1,2 diacylglycerol transport via flipping (periplasm to cytoplasm, n-C14:1) | 1,2-Diacyl-sn-glycerol (ditetradec-7-enoyl, n-C14:1) [periplasm] -> 1,2-Diacyl-sn-glycerol (ditetradec-7-enoyl, n-C14:1) [cytosol] | several | - | - | -
1,2 diacylglycerol transport via flipping (periplasm to cytoplasm, n-C16:0) | 1,2-Diacyl-sn-glycerol (dihexadecanoyl, n-C16:0) [periplasm] -> 1,2-Diacyl-sn-glycerol (dihexadecanoyl, n-C16:0) [cytosol] | several | - | - | -
1,2 diacylglycerol transport via flipping (periplasm to cytoplasm, n-C16:1) | 1,2-Diacyl-sn-glycerol (dihexadec-9-enoyl, n-C16:1) [periplasm] -> 1,2-Diacyl-sn-glycerol (dihexadec-9-enoyl, n-C16:1) [cytosol] | several | - | - | -
1,2 diacylglycerol transport via flipping (periplasm to cytoplasm, n-C18:0) | 1,2-Diacyl-sn-glycerol (dioctadecanoyl, n-C18:0) [periplasm] -> 1,2-Diacyl-sn-glycerol (dioctadecanoyl, n-C18:0) [cytosol] | several | - | - | -
1,2 diacylglycerol transport via flipping (periplasm to cytoplasm, n-C18:1) | 1,2-Diacyl-sn-glycerol (dioctadec-11-enoyl, n-C18:1) [periplasm] -> 1,2-Diacyl-sn-glycerol (dioctadec-11-enoyl, n-C18:1) [cytosol] | several | - | - | -
(R)-Propane-1,2-diol facilitated transport (periplasm) | (R)-Propane-1,2-diol [periplasm] <-> (R)-Propane-1,2-diol [cytosol] | several | - | k141_56_29 | -
(S)-Propane-1,2-diol facilitated transport (periplasm) | (S)-Propane-1,2-diol [periplasm] <-> (S)-Propane-1,2-diol [cytosol] | several | - | k141_56_29 | -
2 5 diketo D gluconate transport via proton symport  reversible  periplasm | 2,5-diketo-D-gluconate [periplasm] + H+ [periplasm] -> 2,5-diketo-D-gluconate [cytosol] + H+ [cytosol] | several | - | - | -
2-Acyl-sn-glycero-3-phosphoethanolamine (n-C12:0) transporter via facilitated diffusion (periplasm) | 2-Acyl-sn-glycero-3-phosphoethanolamine (n-C12:0) [periplasm] -> 2-Acyl-sn-glycero-3-phosphoethanolamine (n-C12:0) [cytosol] | several | - | - | -
2-Acyl-sn-glycero-3-phosphoethanolamine (n-C14:0) transporter via facilitated diffusion (periplasm) | 2-Acyl-sn-glycero-3-phosphoethanolamine (n-C14:0) [periplasm] -> 2-Acyl-sn-glycero-3-phosphoethanolamine (n-C14:0) [cytosol] | several | - | - | -
2-Acyl-sn-glycero-3-phosphoethanolamine (n-C14:1) transporter via facilitated diffusion (periplasm) | 2-Acyl-sn-glycero-3-phosphoethanolamine (n-C14:1) [periplasm] -> 2-Acyl-sn-glycero-3-phosphoethanolamine (n-C14:1) [cytosol] | several | - | - | -
2-Acyl-sn-glycero-3-phosphoethanolamine (n-C16:0) transporter via facilitated diffusion (periplasm) | 2-Acyl-sn-glycero-3-phosphoethanolamine (n-C16:0) [periplasm] -> 2-Acyl-sn-glycero-3-phosphoethanolamine (n-C16:0) [cytosol] | several | - | - | -
2-Acyl-sn-glycero-3-phosphoethanolamine (n-C16:1) transporter via facilitated diffusion (periplasm) | 2-Acyl-sn-glycero-3-phosphoethanolamine (n-C16:1) [periplasm] -> 2-Acyl-sn-glycero-3-phosphoethanolamine (n-C16:1) [cytosol] | several | - | - | -
2-Acyl-sn-glycero-3-phosphoethanolamine (n-C18:0) transporter via facilitated diffusion (periplasm) | 2-Acyl-sn-glycero-3-phosphoethanolamine (n-C18:0) [periplasm] -> 2-Acyl-sn-glycero-3-phosphoethanolamine (n-C18:0) [cytosol] | several | - | - | -
2-Acyl-sn-glycero-3-phosphoethanolamine (n-C18:1) transporter via facilitated diffusion (periplasm) | 2-Acyl-sn-glycero-3-phosphoethanolamine (n-C18:1) [periplasm] -> 2-Acyl-sn-glycero-3-phosphoethanolamine (n-C18:1) [cytosol] | several | - | - | -
2-Acyl-sn-glycero-3-phosphoglycerol (n-C12:0) transporter via facilitated diffusion (periplasm) | 2-Acyl-sn-glycero-3-phosphoglycerol (n-C12:0) [periplasm] -> 2-Acyl-sn-glycero-3-phosphoglycerol (n-C12:0) [cytosol] | several | - | - | -
2-Acyl-sn-glycero-3-phosphoglycerol (n-C14:0) transporter via facilitated diffusion (periplasm) | 2-Acyl-sn-glycero-3-phosphoglycerol (n-C14:0) [periplasm] -> 2-Acyl-sn-glycero-3-phosphoglycerol (n-C14:0) [cytosol] | several | - | - | -
2-Acyl-sn-glycero-3-phosphoglycerol (n-C14:1) transporter via facilitated diffusion (periplasm) | 2-Acyl-sn-glycero-3-phosphoglycerol (n-C14:1) [periplasm] -> 2-Acyl-sn-glycero-3-phosphoglycerol (n-C14:1) [cytosol] | several | - | - | -
2-Acyl-sn-glycero-3-phosphoglycerol (n-C16:0) transporter via facilitated diffusion (periplasm) | 2-Acyl-sn-glycero-3-phosphoglycerol (n-C16:0) [periplasm] -> 2-Acyl-sn-glycero-3-phosphoglycerol (n-C16:0) [cytosol] | several | - | - | -
2-Acyl-sn-glycero-3-phosphoglycerol (n-C16:1) transporter via facilitated diffusion (periplasm) | 2-Acyl-sn-glycero-3-phosphoglycerol (n-C16:1) [periplasm] -> 2-Acyl-sn-glycero-3-phosphoglycerol (n-C16:1) [cytosol] | several | - | - | -
2-Acyl-sn-glycero-3-phosphoglycerol (n-C18:0) transporter via facilitated diffusion (periplasm) | 2-Acyl-sn-glycero-3-phosphoglycerol (n-C18:0) [periplasm] -> 2-Acyl-sn-glycero-3-phosphoglycerol (n-C18:0) [cytosol] | several | - | - | -
2-Acyl-sn-glycero-3-phosphoglycerol (n-C18:1) transporter via facilitated diffusion (periplasm) | 2-Acyl-sn-glycero-3-phosphoglycerol (n-C18:1) [periplasm] -> 2-Acyl-sn-glycero-3-phosphoglycerol (n-C18:1) [cytosol] | several | - | - | -
2 ketogluconate transporter | 2-Dehydro-D-gluconate [periplasm] + H+ [periplasm] -> 2-Dehydro-D-gluconate [cytosol] + H+ [cytosol] | several | - | - | -
3,4DHBZ1t LPAREN pp RPAREN | 3,4-Dihydroxybenzoate [periplasm] + H+ [periplasm] -> 3,4-Dihydroxybenzoate [cytosol] + H+ [cytosol] | several | - | k141_44_180 | -
5-Dehydro-D-gluconate transport via proton symport, reversible (periplasm) | 5-Dehydro-D-gluconate [periplasm] + H+ [periplasm] -> 5-Dehydro-D-gluconate [cytosol] + H+ [cytosol] | several | - | k141_93_48 | -
4-aminobutyrate transport in via proton symport (periplasm) | 4-Aminobutanoate [periplasm] + H+ [periplasm] -> 4-Aminobutanoate [cytosol] + H+ [cytosol] | several | - | k141_93_148 | -
N-Acetyl-D-glucosamine transport via PEP:Pyr PTS  (periplasm) | N-Acetyl-D-glucosamine [periplasm] + Phosphoenolpyruvate [cytosol] -> N-Acetyl-D-glucosamine 6-phosphate [cytosol] + Pyruvate [cytosol] | several | - | k141_93_16 or k141_93_217 or (k141_93_16 and k141_93_217) | -
Adenine transport via proton symport (reversible) (periplasm) | Adenine [periplasm] + H+ [periplasm] -> Adenine [cytosol] + H+ [cytosol] | several | - | k141_42_124 or k141_93_134 | -
Adenosine transport in via proton symport (periplasm) | Adenosine [periplasm] + H+ [periplasm] -> Adenosine [cytosol] + H+ [cytosol] | several | - | - | -
D-alanyl-D-alanine (DalaDala) transport via ABC system (periplasm) | D-Alanyl-D-alanine [periplasm] + ATP [cytosol] + H2O [cytosol] -> ADP [cytosol] + D-Alanyl-D-alanine [cytosol] + H+ [cytosol] + Phosphate [cytosol] | several | - | (k141_104_70 and k141_104_71 and k141_104_72 and k141_44_171) or (k141_104_70 and k141_104_71 and k141_44_169 and k141_44_203) or (k141_104_71 and k141_104_72 and k141_44_171 and k141_44_203) or (k141_104_74 and k141_44_168 and k141_44_169 and k141_44_203) or (k141_104_70 and k141_104_71 and k141_104_72 and k141_44_171 and k141_44_203) or (k141_104_70 and k141_104_71 and k141_104_74 and k141_44_169 and k141_44_203) or (k141_104_72 and k141_104_74 and k141_44_168 and k141_44_201 and k141_44_203) or (k141_104_74 and k141_44_168 and k141_44_169 and k141_44_201 and k141_44_203) | -
L-alanine transport via ABC system (periplasm) | L-Alanine [periplasm] + ATP [cytosol] + H2O [cytosol] -> ADP [cytosol] + L-Alanine [cytosol] + H+ [cytosol] + Phosphate [cytosol] | several | - | (k141_104_108 and k141_104_109 and k141_104_110 and k141_104_111) or (k141_104_112 and k141_40_78 and k141_40_79 and k141_40_80 and k141_40_81) | -
L-alanine transport in via proton symport (periplasm) | L-Alanine [periplasm] + H+ [periplasm] -> L-Alanine [cytosol] + H+ [cytosol] | several | - | k141_40_103 | -
L-arginine transport via ABC system (periplasm) | L-Arginine [periplasm] + ATP [cytosol] + H2O [cytosol] -> ADP [cytosol] + L-Arginine [cytosol] + H+ [cytosol] + Phosphate [cytosol] | several | 3.6.3.21 | k141_104_81 or (k141_104_81 and k141_84_94) or (k141_104_81 and k141_84_99) or (k141_42_119 and k141_84_94) or (k141_42_119 and k141_84_96) or (k141_44_4 and k141_84_94) or (k141_104_53 and k141_84_95 and k141_84_97) or (k141_104_54 and k141_104_82 and k141_44_4) or (k141_104_81 and k141_104_82 and k141_84_96) or (k141_104_54 and k141_44_4 and k141_83_59 and k141_84_94) | -
L lysine transport in via proton symport  periplasm | L-Arginine [periplasm] + H+ [periplasm] -> L-Arginine [cytosol] + H+ [cytosol] | several | - | k141_56_76 | -
L-aspartate transport via ABC system (periplasm) | L-Aspartate [periplasm] + ATP [cytosol] + H2O [cytosol] -> ADP [cytosol] + L-Aspartate [cytosol] + H+ [cytosol] + Phosphate [cytosol] | several | 3.6.3.21 | (k141_104_54 and k141_84_97) or (k141_84_95 and k141_84_97) or (k141_104_53 and k141_84_95 and k141_84_97) | -
L-aspartate uptake via facillitated diffusion | L-Aspartate [periplasm] <-> L-Aspartate [cytosol] | several | - | - | -
Beta-alanine transport in via proton symport (periplasm) | Beta-Alanine [periplasm] + H+ [periplasm] -> Beta-Alanine [cytosol] + H+ [cytosol] | several | - | k141_40_103 | -
Benzyl alcohol transport in via proton symport (periplasm) | Benzyl alcohol [periplasm] + H+ [periplasm] -> Benzyl alcohol [cytosol] + H+ [cytosol] | several | - | - | -
Calcium transport via ABC system (periplasm) | ATP [cytosol] + Calcium [periplasm] + H2O [cytosol] -> ADP [cytosol] + Calcium [cytosol] + H+ [cytosol] + Phosphate [cytosol] | several | 3.6.3.8 | k141_101_41 or k141_44_162 | -
Cellobiose transport via PEPPyr PTS | Cellobiose [extracellular space] + Phosphoenolpyruvate [cytosol] -> 6-Phospho-beta-D-glucosyl-(1,4)-D-glucose [cytosol] + Pyruvate [cytosol] | several | - | k141_93_16 | -
L-Cysteinylglycine (Cys-Gly) transport via ABC system (periplasm) | ATP [cytosol] + Cys Gly [periplasm] + H2O [cytosol] -> ADP [cytosol] + Cys Gly [cytosol] + H+ [cytosol] + Phosphate [cytosol] | several | - | (k141_104_70 and k141_104_71 and k141_44_169 and k141_44_203) or (k141_104_74 and k141_44_168 and k141_44_169 and k141_44_203) or (k141_104_70 and k141_104_71 and k141_104_74 and k141_44_169 and k141_44_203) or (k141_104_72 and k141_104_74 and k141_44_168 and k141_44_201 and k141_44_203) or (k141_104_74 and k141_44_168 and k141_44_169 and k141_44_201 and k141_44_203) | -
Choline transport via ABC system (periplasm) | ATP [cytosol] + Choline [periplasm] + H2O [cytosol] -> ADP [cytosol] + Choline [cytosol] + H+ [cytosol] + Phosphate [cytosol] | several | - | k141_104_89 or k141_42_59 | -
Chitobiose transport via PEP:Pyr PTS (periplasm) | N,N'-diacetylchitobiose [periplasm] + Phosphoenolpyruvate [cytosol] -> Diacetylchitobiose-6-phosphate [cytosol] + Pyruvate [cytosol] | several | - | k141_93_16 | -
CO2 transporter via diffusion (periplasm) | CO2 [periplasm] <-> CO2 [cytosol] | several | - | none (spontaneous) | -
Creatine transport via proton symport  reversible  periplasm | Creatine cytosol [periplasm] + H+ [periplasm] -> Creatine cytosol [cytosol] + H+ [cytosol] | several | - | k141_40_92 | -
L-carnitine transport via ABC system (periplasm) | ATP [cytosol] + L-Carnitine [periplasm] + H2O [cytosol] -> ADP [cytosol] + L-Carnitine [cytosol] + H+ [cytosol] + Phosphate [cytosol] | several | - | k141_85_7 | -
Copper transport via ABC system (periplasm) | ATP [cytosol] + Copper [periplasm] + H2O [cytosol] -> ADP [cytosol] + Copper [cytosol] + H+ [cytosol] + Phosphate [cytosol] | several | 3.6.3.4 | k141_42_200 or k141_47_27 | -
Cytidine transport in via proton symport (periplasm) | Cytidine [periplasm] + H+ [periplasm] -> Cytidine [cytosol] + H+ [cytosol] | several | - | - | -
Co transport via diffusion (periplasm to cytosol) | Carbon monoxide [periplasm] <-> Carbon monoxide [cytosol] | several | - | none (spontaneous) | -
D-alanine transport via ABC peptide transporter | D-Alanine [periplasm] + ATP [cytosol] + H2O [cytosol] -> ADP [cytosol] + D-Alanine [cytosol] + H+ [cytosol] + Phosphate [cytosol] | several | - | k141_104_108 and k141_104_109 and k141_104_110 and k141_104_111 | -
D-alanine transport in via proton symport (periplasm) | D-Alanine [periplasm] + H+ [periplasm] -> D-Alanine [cytosol] + H+ [cytosol] | several | - | k141_40_103 | -
D-serine transport in via proton symport (periplasm) | H+ [periplasm] + D-Serine [periplasm] -> H+ [cytosol] + D-Serine [cytosol] | several | - | k141_40_103 | -
1-deoxy-d-xyluose transport | 1-deoxy-D-xylulose [periplasm] + H+ [periplasm] -> 1-deoxy-D-xylulose [cytosol] + H+ [cytosol] | several | - | - | -
Ethanolamine transport in via proton symport | Ethanolamine [periplasm] + H+ [periplasm] -> Ethanolamine [cytosol] + H+ [cytosol] | several | - | k141_104_64 | -
Formaldehyde transport via diffusion (periplasm) | Formaldehyde [periplasm] <-> Formaldehyde [cytosol] | several | - | none (spontaneous) | -
Iron (II) transport via ABC system (GTP) (periplasm) | Fe2+ [periplasm] + GTP [cytosol] + H2O [cytosol] -> Fe2+ [cytosol] + GDP [cytosol] + H+ [cytosol] + Phosphate [cytosol] | several | - | k141_84_54 | -
Iron (III) transport via ABC system (GTP) (periplasm) | Iron (Fe3+) [periplasm] + GTP [cytosol] + H2O [cytosol] -> Iron (Fe3+) [cytosol] + GDP [cytosol] + H+ [cytosol] + Phosphate [cytosol] | several | - | k141_84_54 | -
Enterochelin transport2 via ABC system periplasm | ATP [cytosol] + Enterochelin [cytosol] + H2O [cytosol] -> ADP [cytosol] + Enterochelin [periplasm] + H+ [cytosol] + Phosphate [cytosol] | several | - | k141_85_43 | -
Fructose transport via PEP:Pyr PTS (f6p generating) (periplasm) | D-Fructose [periplasm] + Phosphoenolpyruvate [cytosol] -> D-Fructose 6-phosphate [cytosol] + Pyruvate [cytosol] | several | - | k141_93_16 | -
D-fructose transport via PEP:Pyr PTS (periplasm) | D-Fructose [periplasm] + Phosphoenolpyruvate [cytosol] -> D-Fructose 1-phosphate [cytosol] + Pyruvate [cytosol] | several | - | k141_93_16 | -
Sn-glycerol-3-phosphocholine transport via ABC system (periplasm) | ATP [cytosol] + Sn-Glycero-3-phosphocholine [periplasm] + H2O [cytosol] -> ADP [cytosol] + Sn-Glycero-3-phosphocholine [cytosol] + H+ [cytosol] + Phosphate [cytosol] | several | - | (k141_101_29 and k141_101_3) or (k141_101_29 and k141_101_4 and k141_20_15) | -
Sn-glycerol-3-phosphoethanolamine transport via ABC system (periplasm) | ATP [cytosol] + Sn-Glycero-3-phosphoethanolamine [periplasm] + H2O [cytosol] -> ADP [cytosol] + Sn-Glycero-3-phosphoethanolamine [cytosol] + H+ [cytosol] + Phosphate [cytosol] | several | - | (k141_101_29 and k141_101_3) or (k141_101_29 and k141_101_4 and k141_20_15) | -
Sn-glycerol-3-phosphoglycerol transport via ABC system (periplasm) | ATP [cytosol] + Glycerophosphoglycerol [periplasm] + H2O [cytosol] -> ADP [cytosol] + Glycerophosphoglycerol [cytosol] + H+ [cytosol] + Phosphate [cytosol] | several | - | (k141_101_29 and k141_101_3) or (k141_101_29 and k141_101_4 and k141_20_15) | -
Sn-glycerol-3-phosphoethanolamine transport via ABC system (periplasm) | ATP [cytosol] + Sn-Glycero-3-phospho-1-inositol [periplasm] + H2O [cytosol] -> ADP [cytosol] + Sn-Glycero-3-phospho-1-inositol [cytosol] + H+ [cytosol] + Phosphate [cytosol] | several | - | (k141_101_29 and k141_101_3) or (k141_101_29 and k141_101_4 and k141_20_15) | -
D-galactose transport via ABC system (periplasm) | ATP [cytosol] + D-Galactose [periplasm] + H2O [cytosol] -> ADP [cytosol] + D-Galactose [cytosol] + H+ [cytosol] + Phosphate [cytosol] | several | 3.6.3.17 | k141_84_86 or (k141_84_84 and k141_84_85 and k141_84_87) or (k141_84_84 and k141_84_85 and k141_84_86 and k141_84_87) | -
D-galactose transport in via proton symport (periplasm) | D-Galactose [periplasm] + H+ [periplasm] -> D-Galactose [cytosol] + H+ [cytosol] | several | - | k141_85_41 | -
D-gluconate transport via proton symport, reversible (periplasm) | D-Gluconate [periplasm] + H+ [periplasm] -> D-Gluconate [cytosol] + H+ [cytosol] | several | - | k141_93_48 | -
D-glucose transport via ABC system (periplasm) | ATP [cytosol] + D-Glucose [periplasm] + H2O [cytosol] -> ADP [cytosol] + D-Glucose [cytosol] + H+ [cytosol] + Phosphate [cytosol] | several | 3.6.3.17 | k141_84_86 or (k141_101_29 and k141_101_4 and k141_104_134) | -
D-glucose transport via PEP:Pyr PTS (periplasm) | D-Glucose [periplasm] + Phosphoenolpyruvate [cytosol] -> D-Glucose 6-phosphate [cytosol] + Pyruvate [cytosol] | several | - | k141_93_16 | -
D-glucose transport in via proton symport (periplasm) | D-Glucose [periplasm] + H+ [periplasm] -> D-Glucose [cytosol] + H+ [cytosol] | several | - | k141_44_294 or k141_85_41 | -
L-glutamine transport via ABC system (periplasm) | ATP [cytosol] + L-Glutamine [periplasm] + H2O [cytosol] -> ADP [cytosol] + L-Glutamine [cytosol] + H+ [cytosol] + Phosphate [cytosol] | several | 3.6.3.21 | (k141_104_81 and k141_84_99) or (k141_84_97 and k141_84_99) | -
Glutarate reversible transport via symport  periplasm | Glutarate [periplasm] + H+ [periplasm] -> Glutarate [cytosol] + H+ [cytosol] | several | - | - | -
L-glutamate transport via ABC system (periplasm) | ATP [cytosol] + L-Glutamate [periplasm] + H2O [cytosol] -> ADP [cytosol] + L-Glutamate [cytosol] + H+ [cytosol] + Phosphate [cytosol] | several | 3.6.3.21 | (k141_104_54 and k141_84_97) or (k141_84_95 and k141_84_97) or (k141_104_53 and k141_84_95 and k141_84_97) | -
Glyceraldehyde facilitated diffusion (periplasm) | D-Glyceraldehyde [periplasm] <-> D-Glyceraldehyde [cytosol] | several | - | k141_56_29 | -
Sn-Glycerol 3-phosphate transport via ABC system (periplasm) | ATP [cytosol] + Glycerol 3-phosphate [periplasm] + H2O [cytosol] -> ADP [cytosol] + Glycerol 3-phosphate [cytosol] + H+ [cytosol] + Phosphate [cytosol] | several | 3.6.3.20 | (k141_101_29 and k141_101_3) or (k141_101_29 and k141_101_4 and k141_20_15) | -
Glycerol transport via channel (periplasm) | Glycerol [cytosol] <-> Glycerol [periplasm] | several | - | k141_56_29 (can also be spontaneous) | -
Guanine transport in via proton symport (periplasm) | Guanine [periplasm] + H+ [periplasm] -> Guanine [cytosol] + H+ [cytosol] | several | - | k141_42_124 or k141_93_134 | -
Guanine transport via diffusion (periplasm) | Guanine [periplasm] <-> Guanine [cytosol] | several | - | k141_93_134 | -
H2O transport via diffusion (periplasm) | H2O [periplasm] <-> H2O [cytosol] | several | - | none (spontaneous) | -
Hydrogen transport diffusion (periplasm) | Hydrogen [periplasm] <-> Hydrogen [cytosol] | several | - | none (spontaneous) | -
Mercury  Hg2  transport via diffusion  periplasm to cytoplasm | Mercury charged 2 [periplasm] -> Mercury charged 2 [cytosol] | several | - | - | -
L-histidine transport via ABC system (periplasm) | ATP [cytosol] + H2O [cytosol] + L-Histidine [periplasm] -> ADP [cytosol] + H+ [cytosol] + L-Histidine [cytosol] + Phosphate [cytosol] | several | 3.6.3.21 | (k141_104_81 and k141_104_83) or (k141_104_83 and k141_42_119) or (k141_42_119 and k141_84_94) or (k141_104_53 and k141_84_95 and k141_84_97) or (k141_104_81 and k141_104_83 and k141_84_94) or (k141_104_83 and k141_42_119 and k141_84_94) or (k141_104_112 and k141_40_78 and k141_40_79 and k141_40_80 and k141_40_81) | -
L-histidine reversible transport via proton symport (periplasm) | H+ [periplasm] + L-Histidine [periplasm] -> H+ [cytosol] + L-Histidine [cytosol] | several | - | k141_40_96 | -
Hypoxanthine transport in via proton symport (periplasm) | H+ [periplasm] + Hypoxanthine [periplasm] -> H+ [cytosol] + Hypoxanthine [cytosol] | several | - | k141_93_134 | -
Hypoxanthine transport (periplasm) | Hypoxanthine [periplasm] <-> Hypoxanthine [cytosol] | several | - | k141_93_134 | -
L-idonate transport via proton symport, reversible (periplasm) | H+ [periplasm] + L-Idonate [periplasm] -> H+ [cytosol] + L-Idonate [cytosol] | several | 3.6.3 | k141_93_48 | -
L-isoleucine transport via ABC system (periplasm) | ATP [cytosol] + H2O [cytosol] + L-Isoleucine [periplasm] -> ADP [cytosol] + H+ [cytosol] + L-Isoleucine [cytosol] + Phosphate [cytosol] | several | - | (k141_104_53 and k141_84_95 and k141_84_97) or (k141_104_108 and k141_104_109 and k141_104_110 and k141_104_111) | -
L-leucine transport via ABC system (periplasm) | ATP [cytosol] + H2O [cytosol] + L-Leucine [periplasm] -> ADP [cytosol] + H+ [cytosol] + L-Leucine [cytosol] + Phosphate [cytosol] | several | - | (k141_104_53 and k141_84_95 and k141_84_97) or (k141_104_108 and k141_104_109 and k141_104_110 and k141_104_111) or (k141_104_112 and k141_40_78 and k141_40_79 and k141_40_80 and k141_40_81) | -
L-lysine transport via ABC system (periplasm) | ATP [cytosol] + H2O [cytosol] + L-Lysine [periplasm] -> ADP [cytosol] + H+ [cytosol] + L-Lysine [cytosol] + Phosphate [cytosol] | several | 3.6.3.21 | k141_104_81 or (k141_104_54 and k141_84_97) or (k141_104_81 and k141_84_94) or (k141_104_81 and k141_84_99) or (k141_42_119 and k141_84_94) or (k141_42_119 and k141_84_96) or (k141_104_81 and k141_104_82 and k141_84_96) or (k141_104_51 and k141_104_52 and k141_104_54 and k141_84_94) | -
L-lysine transport in via proton symport (periplasm) | H+ [periplasm] + L-Lysine [periplasm] -> H+ [cytosol] + L-Lysine [cytosol] | several | - | k141_56_76 | -
Maltohexaose transport via ABC system (periplasm) | ATP [cytosol] + H2O [cytosol] + Maltohexaose [periplasm] -> ADP [cytosol] + H+ [cytosol] + Maltohexaose [cytosol] + Phosphate [cytosol] | several | - | (k141_101_29 and k141_101_3 and k141_101_35) or (k141_101_29 and k141_101_3 and k141_85_16) | -
Maltose transport via ABC system (periplasm) | ATP [cytosol] + H2O [cytosol] + Maltose [periplasm] -> ADP [cytosol] + H+ [cytosol] + Maltose [cytosol] + Phosphate [cytosol] | several | 3.6.3.19 | (k141_101_29 and k141_101_3 and k141_101_35) or (k141_101_29 and k141_101_3 and k141_85_16) | -
Maltose transport via PEP:Pyr PTS (periplasm) | Maltose [periplasm] + Phosphoenolpyruvate [cytosol] -> Maltose 6'-phosphate [cytosol] + Pyruvate [cytosol] | several | - | k141_93_16 | -
D-mannose transport via PEP:Pyr PTS (periplasm) | D-Mannose [periplasm] + Phosphoenolpyruvate [cytosol] -> D-Mannose 6-phosphate [cytosol] + Pyruvate [cytosol] | several | - | k141_93_16 | -
Methanol reversible transport via diffusion (periplasm) | Methanol [periplasm] <-> Methanol [cytosol] | several | - | none (spontaneous) | -
D-methionine transport via ABC system (periplasm) | ATP [cytosol] + H2O [cytosol] + D-Methionine [periplasm] -> ADP [cytosol] + H+ [cytosol] + D-Methionine [cytosol] + Phosphate [cytosol] | several | - | (k141_44_39 and k141_44_40) or (k141_44_38 and k141_44_39 and k141_44_40) | -
L-methionine transport via ABC system (periplasm) | ATP [cytosol] + H2O [cytosol] + L-Methionine [periplasm] -> ADP [cytosol] + H+ [cytosol] + L-Methionine [cytosol] + Phosphate [cytosol] | several | - | (k141_44_39 and k141_44_40) or (k141_104_53 and k141_84_95 and k141_84_97) or (k141_44_38 and k141_44_39 and k141_44_40) | -
Magnesium transport in via proton symport (periplasm) | H+ [periplasm] + Magnesium [periplasm] -> H+ [cytosol] + Magnesium [cytosol] | several | - | k141_83_60 | -